Carbon metabolism - Cellulomonas fimi
KEGG pathway cfi01200
Organism: Cellulomonas fimi (Prokaryotes > Bacteria > Actinomycetota > Cellulomonas)
Projected from a reference pathway through KEGG orthologs, so not all of it need apply to this organism.
Class: Pathway map

## Pentose phosphate pathway (Pentose phosphate cycle) (module M00004, complete in this genome)
1) beta-D-Glucose 6-phosphate => D-Glucono-1,5-lactone 6-phosphate. beta-D-Glucose 6-phosphate + NADP+ <=> D-Glucono-1,5-lactone 6-phosphate + NADPH + H+ (R02736, EC 1.1.1.363, 1.1.1.49). Catalysed by glucose-6-phosphate 1-dehydrogenase: Celf_1871, Celf_3526. Alternatively: beta-D-Glucose 6-phosphate + NAD+ <=> D-Glucono-1,5-lactone 6-phosphate + NADH + H+ (R10907, EC 1.1.1.363). Catalysed by glucose-6-phosphate 1-dehydrogenase: Celf_1871, Celf_3526.
2) D-Glucono-1,5-lactone 6-phosphate => 6-Phospho-D-gluconate. D-Glucono-1,5-lactone 6-phosphate + H2O <=> 6-Phospho-D-gluconate (R02035, EC 3.1.1.31). Catalysed by 6-phosphogluconolactonase: Celf_1869.
3) 6-Phospho-D-gluconate => D-Ribulose 5-phosphate. 6-Phospho-D-gluconate + NADP+ <=> D-Ribulose 5-phosphate + CO2 + NADPH + H+ (R01528, EC 1.1.1.44). Catalysed by 6-phosphogluconate dehydrogenase: Celf_0003, Celf_2122. Alternatively: 6-Phospho-D-gluconate + NAD+ <=> D-Ribulose 5-phosphate + CO2 + NADH + H+ (R10221, EC 1.1.1.343). Catalysed by 6-phosphogluconate dehydrogenase: Celf_0003, Celf_2122.
4) D-Ribulose 5-phosphate <=> D-Xylulose 5-phosphate (R01529, EC 5.1.3.1). Catalysed by ribulose-phosphate 3-epimerase: Celf_1966.
5) From the product of step 3: D-Ribulose 5-phosphate <=> D-Ribose 5-phosphate. D-Ribose 5-phosphate <=> D-Ribulose 5-phosphate (R01056, EC 5.3.1.6). Catalysed by ribose 5-phosphate isomerase B: Celf_1403.
6) D-Ribose 5-phosphate + D-Xylulose 5-phosphate <=> Sedoheptulose 7-phosphate + D-Glyceraldehyde 3-phosphate. Sedoheptulose 7-phosphate + D-Glyceraldehyde 3-phosphate <=> D-Ribose 5-phosphate + D-Xylulose 5-phosphate (R01641, EC 2.2.1.1). Catalysed by transketolase: Celf_1873.
7) Sedoheptulose 7-phosphate + D-Glyceraldehyde 3-phosphate <=> D-Erythrose 4-phosphate + D-Fructose 6-phosphate (R08575, EC 2.2.1.2). Catalysed by transaldolase: Celf_1872.
8) D-Erythrose 4-phosphate + D-Xylulose 5-phosphate <=> D-Fructose 6-phosphate + D-Glyceraldehyde 3-phosphate. D-Fructose 6-phosphate + D-Glyceraldehyde 3-phosphate <=> D-Erythrose 4-phosphate + D-Xylulose 5-phosphate (R01067, EC 2.2.1.1). Catalysed by transketolase: Celf_1873.
9) D-Fructose 6-phosphate <=> alpha-D-Glucose 6-phosphate. alpha-D-Glucose 6-phosphate <=> D-Fructose 6-phosphate (R13199, EC 5.3.1.9). Catalysed by glucose-6-phosphate isomerase: Celf_1341.
10) alpha-D-Glucose 6-phosphate <=> beta-D-Glucose 6-phosphate (R02739, EC 5.3.1.9). Catalysed by glucose-6-phosphate isomerase: Celf_1341.

## Glycolysis (Embden-Meyerhof pathway), glucose => pyruvate (module M00001, complete in this genome)
1) alpha-D-Glucose => alpha-D-Glucose 6-phosphate. ATP + alpha-D-Glucose <=> ADP + alpha-D-Glucose 6-phosphate (R01786, EC 2.7.1.2). Catalysed by glucokinase: Celf_1350, Celf_2174. Alternatively: Polyphosphate + alpha-D-Glucose <=> Polyphosphate + alpha-D-Glucose 6-phosphate (R02189, EC 2.7.1.63). Catalysed by polyphosphate glucokinase: Celf_1033, Celf_2244.
2) alpha-D-Glucose 6-phosphate <=> D-Fructose 6-phosphate. Reaction R13199 (Celf_1341), as in step 9 of module M00004.
3) D-Fructose 6-phosphate => D-Fructose 1,6-bisphosphate. ATP + D-Fructose 6-phosphate <=> ADP + D-Fructose 1,6-bisphosphate (R00756, EC 2.7.1.11). Catalysed by ATP-dependent phosphofructokinase / diphosphate-dependent phosphofructokinase: Celf_1847, Celf_3566.
4) D-Fructose 1,6-bisphosphate <=> Glycerone phosphate + D-Glyceraldehyde 3-phosphate (R01068, EC 4.1.2.13). Catalysed by fructose-bisphosphate aldolase, class II: Celf_3241.
5) Glycerone phosphate <=> D-Glyceraldehyde 3-phosphate. D-Glyceraldehyde 3-phosphate <=> Glycerone phosphate (R01015, EC 5.3.1.1). Catalysed by triosephosphate isomerase (TIM): Celf_1866.
6) D-Glyceraldehyde 3-phosphate <=> 3-Phospho-D-glyceroyl phosphate. D-Glyceraldehyde 3-phosphate + Orthophosphate + NAD+ <=> 3-Phospho-D-glyceroyl phosphate + NADH + H+ (R01061, EC 1.2.1.12). Catalysed by glyceraldehyde 3-phosphate dehydrogenase (phosphorylating): Celf_1864.
7) 3-Phospho-D-glyceroyl phosphate <=> 3-Phospho-D-glycerate. ATP + 3-Phospho-D-glycerate <=> ADP + 3-Phospho-D-glyceroyl phosphate (R01512, EC 2.7.2.3). Catalysed by phosphoglycerate kinase: Celf_1865.
8) 3-Phospho-D-glycerate <=> 2-Phospho-D-glycerate. 2-Phospho-D-glycerate <=> 3-Phospho-D-glycerate (R01518, EC 5.4.2.11). Catalysed by 2,3-bisphosphoglycerate-dependent phosphoglycerate mutase: Celf_0585.
9) 2-Phospho-D-glycerate <=> Phosphoenolpyruvate. 2-Phospho-D-glycerate <=> Phosphoenolpyruvate + H2O (R00658, EC 4.2.1.11). Catalysed by enolase 1/2/3: Celf_3025.
10) Phosphoenolpyruvate => Pyruvate. ATP + Pyruvate <=> ADP + Phosphoenolpyruvate (R00200, EC 2.7.1.40). Catalysed by pyruvate kinase: Celf_1813.

## Citrate cycle (TCA cycle, Krebs cycle) (module M00009, complete in this genome)
1) Acetyl-CoA + Oxaloacetate <=> Citrate. Citrate + CoA <=> Acetyl-CoA + H2O + Oxaloacetate (R00351, EC 2.3.3.1, 2.3.3.5). Catalysed by citrate synthase: Celf_2892; 2-methylcitrate synthase: Celf_2552.
2) Citrate => Isocitrate. Citrate <=> cis-Aconitate + H2O (R01325, EC 4.2.1.3). Catalysed by aconitate hydratase A / 2-methylisocitrate dehydratase: Celf_2139. Then: Isocitrate <=> cis-Aconitate + H2O (R01900, EC 4.2.1.3). Catalysed by aconitate hydratase A / 2-methylisocitrate dehydratase: Celf_2139. Alternatively: Citrate <=> Isocitrate (R01324, EC 4.2.1.3). Catalysed by aconitate hydratase A / 2-methylisocitrate dehydratase: Celf_2139.
3) Isocitrate => 2-Oxoglutarate. Isocitrate + NADP+ <=> Oxalosuccinate + NADPH + H+ (R01899, EC 1.1.1.42). Catalysed by isocitrate dehydrogenase: Celf_1122. Then: Oxalosuccinate <=> 2-Oxoglutarate + CO2 (R00268, EC 1.1.1.42). Catalysed by isocitrate dehydrogenase: Celf_1122. Alternatively: Isocitrate + NADP+ <=> 2-Oxoglutarate + CO2 + NADPH + H+ (R00267, EC 1.1.1.42). Catalysed by isocitrate dehydrogenase: Celf_1122.
4) 2-Oxoglutarate + Enzyme N6-(lipoyl)lysine => [Dihydrolipoyllysine-residue succinyltransferase] S-succinyldihydrolipoyllysine. 2-Oxoglutarate + Thiamin diphosphate <=> 3-Carboxy-1-hydroxypropyl-ThPP + CO2 (R00621, EC 1.2.4.2). Catalysed by multifunctional 2-oxoglutarate metabolism enzyme: Celf_2655. Then: 3-Carboxy-1-hydroxypropyl-ThPP + Enzyme N6-(lipoyl)lysine <=> [Dihydrolipoyllysine-residue succinyltransferase] S-succinyldihydrolipoyllysine + Thiamin diphosphate (R03316, EC 1.2.4.2). Catalysed by multifunctional 2-oxoglutarate metabolism enzyme: Celf_2655. Alternatively: 2-Oxoglutarate + Enzyme N6-(lipoyl)lysine <=> [Dihydrolipoyllysine-residue succinyltransferase] S-succinyldihydrolipoyllysine + CO2 (R01700, EC 1.2.4.2). Catalysed by multifunctional 2-oxoglutarate metabolism enzyme: Celf_2655.
5) [Dihydrolipoyllysine-residue succinyltransferase] S-succinyldihydrolipoyllysine => Succinyl-CoA + Enzyme N6-(dihydrolipoyl)lysine. Succinyl-CoA + Enzyme N6-(dihydrolipoyl)lysine <=> CoA + [Dihydrolipoyllysine-residue succinyltransferase] S-succinyldihydrolipoyllysine (R02570, EC 2.3.1.61). Catalysed by multifunctional 2-oxoglutarate metabolism enzyme: Celf_2655.
6) Enzyme N6-(dihydrolipoyl)lysine => Enzyme N6-(lipoyl)lysine. Enzyme N6-(dihydrolipoyl)lysine + NAD+ <=> Enzyme N6-(lipoyl)lysine + NADH + H+ (R07618, EC 1.8.1.4). Catalysed by dihydrolipoyl dehydrogenase: Celf_2210.
7) Succinyl-CoA <=> Succinate. ATP + Succinate + CoA <=> ADP + Orthophosphate + Succinyl-CoA (R00405, EC 6.2.1.5). Catalysed by succinyl-CoA synthetase alpha subunit: Celf_1114; succinyl-CoA synthetase beta subunit: Celf_1113.
8) Succinate <=> Fumarate. Quinone + Succinate <=> Hydroquinone + Fumarate (R02164, EC 1.3.5.1). Catalysed by succinate dehydrogenase flavoprotein subunit: Celf_2870, Celf_3300; succinate dehydrogenase iron-sulfur subunit: Celf_2871; succinate dehydrogenase cytochrome b subunit: Celf_2868; succinate dehydrogenase membrane anchor subunit: Celf_2869.
9) Fumarate <=> (S)-Malate. (S)-Malate <=> Fumarate + H2O (R01082, EC 4.2.1.2). Catalysed by fumarate hydratase, class II: Celf_2932.
10) (S)-Malate => Oxaloacetate. (S)-Malate + NAD+ <=> Oxaloacetate + NADH + H+ (R00342, EC 1.1.1.37). Catalysed by malate dehydrogenase: Celf_1123. Alternatively: (S)-Malate + Quinone <=> Oxaloacetate + Hydroquinone (R00361, EC 1.1.5.4). Catalysed by malate dehydrogenase (quinone): Celf_1912.

## Methylcitrate cycle (module M00982, complete in this genome)
1) Oxaloacetate + Propanoyl-CoA <=> 2-Methylcitrate. 2-Methylcitrate + CoA <=> Propanoyl-CoA + Oxaloacetate + H2O (R00931, EC 2.3.3.5). Catalysed by 2-methylcitrate synthase: Celf_2552.
2) 2-Methylcitrate => 2-Methyl-trans-aconitate. Reaction R11263. No gene is listed for this step.
3) 2-Methyl-trans-aconitate => (Z)-But-2-ene-1,2,3-tricarboxylate. Reaction R11264. No gene is listed for this step.
* Alternative to steps 2-3: 2-Methylcitrate => (Z)-But-2-ene-1,2,3-tricarboxylate. 2-Methylcitrate <=> (Z)-But-2-ene-1,2,3-tricarboxylate + H2O (R04424, EC 4.2.1.79). Catalysed by 2-methylcitrate dehydratase: Celf_2550.
4) (Z)-But-2-ene-1,2,3-tricarboxylate <=> (2S,3R)-3-Hydroxybutane-1,2,3-tricarboxylate. (2S,3R)-3-Hydroxybutane-1,2,3-tricarboxylate <=> (Z)-But-2-ene-1,2,3-tricarboxylate + H2O (R04425, EC 4.2.1.99). Catalysed by aconitate hydratase A / 2-methylisocitrate dehydratase: Celf_2139.
5) (2S,3R)-3-Hydroxybutane-1,2,3-tricarboxylate <=> Succinate. (2S,3R)-3-Hydroxybutane-1,2,3-tricarboxylate <=> Pyruvate + Succinate (R00409, EC 4.1.3.30). Catalysed by isocitrate/methylisocitrate lyase: Celf_2830; methylisocitrate lyase: Celf_2551.
6) Succinate <=> Fumarate. Reaction R02164 (Celf_2870, Celf_3300, Celf_2871, Celf_2868, Celf_2869), as in step 8 of module M00009.
7) Fumarate <=> (S)-Malate. Reaction R01082 (Celf_2932), as in step 9 of module M00009.
8) (S)-Malate => Oxaloacetate. Reaction R00342 (Celf_1123), as in step 10 of module M00009. Alternatively: Reaction R00361 (Celf_1912), as in step 10 of module M00009.

## Glyoxylate cycle (module M00012, complete in this genome)
1) Acetyl-CoA + Oxaloacetate <=> Citrate. Reaction R00351 (Celf_2892, Celf_2552), as in step 1 of module M00009.
2) Citrate => cis-Aconitate. Reaction R01325 (Celf_2139), as in step 2 of module M00009.
3) cis-Aconitate => Isocitrate. Reaction R01900 (Celf_2139), as in step 2 of module M00009.
4) Isocitrate => Glyoxylate. Isocitrate <=> Succinate + Glyoxylate (R00479, EC 4.1.3.1). Catalysed by isocitrate/methylisocitrate lyase: Celf_2830.
5) Acetyl-CoA + Glyoxylate <=> (S)-Malate. (S)-Malate + CoA <=> Acetyl-CoA + H2O + Glyoxylate (R00472, EC 2.3.3.9). Catalysed by malate synthase: Celf_2831.
6) (S)-Malate <=> Oxaloacetate. Reaction R00342 (Celf_1123), as in step 10 of module M00009.

## Glycine cleavage system (module M00621, complete in this genome)
1) Glycine + Lipoylprotein <=> [Protein]-S8-aminomethyldihydrolipoyllysine + CO2 (R03425, EC 1.4.4.2). Catalysed by glycine cleavage system P protein (glycine dehydrogenase): Celf_3728.
2) [Protein]-S8-aminomethyldihydrolipoyllysine + Tetrahydrofolate <=> Dihydrolipoylprotein + 5,10-Methylenetetrahydrofolate + Ammonia (R04125, EC 2.1.2.10). Catalysed by glycine cleavage system T protein (aminomethyltransferase): Celf_3727.
3) Dihydrolipoylprotein => Lipoylprotein. Dihydrolipoylprotein + NAD+ <=> Lipoylprotein + NADH + H+ (R03815, EC 1.8.1.4). Catalysed by dihydrolipoyl dehydrogenase: Celf_2210.
4) From the substrate of step 2: Glycine + Tetrahydrofolate => Ammonia + 5,10-Methylenetetrahydrofolate. Glycine + Tetrahydrofolate + NAD+ <=> 5,10-Methylenetetrahydrofolate + Ammonia + CO2 + NADH + H+ (R01221, EC 1.4.1.27). Catalysed by glycine cleavage system P protein (glycine dehydrogenase): Celf_3728; dihydrolipoyl dehydrogenase: Celf_2210; glycine cleavage system T protein (aminomethyltransferase): Celf_3727; glycine cleavage system H protein: Celf_3726.

## Serine biosynthesis, glycerate-3P => serine (module M00020, complete in this genome)
1) 3-Phospho-D-glycerate => 3-Phosphonooxypyruvate. 3-Phospho-D-glycerate + NAD+ <=> 3-Phosphonooxypyruvate + NADH + H+ (R01513, EC 1.1.1.95). Catalysed by D-3-phosphoglycerate dehydrogenase / 2-oxoglutarate reductase: Celf_1593.
2) 3-Phosphonooxypyruvate => O-Phospho-L-serine. O-Phospho-L-serine + 2-Oxoglutarate <=> 3-Phosphonooxypyruvate + L-Glutamate (R04173, EC 2.6.1.52). Catalysed by phosphoserine aminotransferase: Celf_0736.
3) O-Phospho-L-serine => L-Serine. O-Phospho-L-serine + H2O <=> L-Serine + Orthophosphate (R00582, EC 3.1.3.3). Catalysed by phosphoserine phosphatase: Celf_1717.

## Cysteine biosynthesis, serine => cysteine (module M00021, complete in this genome)
1) L-Serine => O-Acetyl-L-serine. L-Serine + Acetyl-CoA <=> O-Acetyl-L-serine + CoA (R00586, EC 2.3.1.30). Catalysed by serine O-acetyltransferase: Celf_1418.
2) O-Acetyl-L-serine + Hydrogen sulfide => L-Cysteine. O-Acetyl-L-serine + Hydrogen sulfide <=> L-Cysteine + Acetate (R00897, EC 2.5.1.47). Catalysed by cysteine synthase: Celf_1419.

## Phosphate acetyltransferase-acetate kinase pathway, acetyl-CoA => acetate (module M00579, complete in this genome)
1) Acetyl-CoA <=> Acetyl phosphate. Acetyl-CoA + Orthophosphate <=> CoA + Acetyl phosphate (R00230, EC 2.3.1.8). Catalysed by phosphate acetyltransferase: Celf_1086.
2) Acetyl phosphate <=> Acetate. ATP + Acetate <=> ADP + Acetyl phosphate (R00315, EC 2.7.2.1). Catalysed by acetate kinase: Celf_1085.

## Reductive citrate cycle (Arnon-Buchanan cycle) (module M00173, partly present)
1) Acetyl-CoA <=> Pyruvate. Reaction R01196 or R10866. No gene is listed for this step.
2) Pyruvate => Phosphoenolpyruvate. ATP + Pyruvate + H2O <=> AMP + Phosphoenolpyruvate + Orthophosphate (R00199, EC 2.7.9.2). Catalysed by pyruvate, water dikinase: Celf_0413. Alternatively: ATP + Pyruvate + Orthophosphate <=> AMP + Phosphoenolpyruvate + Diphosphate (R00206, EC 2.7.9.1). Catalysed by pyruvate, orthophosphate dikinase: Celf_2348.
3) Phosphoenolpyruvate => Oxaloacetate. Orthophosphate + Oxaloacetate <=> H2O + Phosphoenolpyruvate + CO2 (R00345, EC 4.1.1.31). Catalysed by phosphoenolpyruvate carboxylase: Celf_2393.
4) Oxaloacetate <=> (S)-Malate. Reaction R00342 (Celf_1123), as in step 10 of module M00009.
5) (S)-Malate <=> Fumarate. Reaction R01082 (Celf_2932), as in step 9 of module M00009.
6) Fumarate <=> Succinate. Reaction R02164 (Celf_2870, Celf_3300, Celf_2871, Celf_2868, Celf_2869), as in step 8 of module M00009.
7) Succinate <=> Succinyl-CoA. Reaction R00405 (Celf_1114, Celf_1113), as in step 7 of module M00009.
8) Succinyl-CoA <=> 2-Oxoglutarate. Reaction R01197. No gene is listed for this step.
9) 2-Oxoglutarate <=> Isocitrate. Reaction R00267 (Celf_1122), as in step 3 of module M00009.
10) Isocitrate => cis-Aconitate. Reaction R01900 (Celf_2139), as in step 2 of module M00009.
11) cis-Aconitate => Citrate. Reaction R01325 (Celf_2139), as in step 2 of module M00009.
12) Citrate => (3S)-Citryl-CoA. Reaction R01322. No gene is listed for this step.
13) (3S)-Citryl-CoA => Oxaloacetate + Acetyl-CoA. Reaction R00354. No gene is listed for this step.

## Semi-phosphorylative Entner-Doudoroff pathway, gluconate => glycerate-3P (module M00308, partly present)
1) D-Gluconic acid => 2-Dehydro-3-deoxy-D-gluconate. Reaction R01538. No gene is listed for this step.
2) 2-Dehydro-3-deoxy-D-gluconate => 2-Dehydro-3-deoxy-6-phospho-D-gluconate. ATP + 2-Dehydro-3-deoxy-D-gluconate <=> ADP + 2-Dehydro-3-deoxy-6-phospho-D-gluconate (R01541, EC 2.7.1.45). Catalysed by 2-dehydro-3-deoxygluconokinase: Celf_3290.
3) 2-Dehydro-3-deoxy-6-phospho-D-gluconate <=> D-Glyceraldehyde 3-phosphate + Pyruvate (R05605, EC 4.1.2.14). Catalysed by 2-dehydro-3-deoxyphosphogluconate aldolase / (4S)-4-hydroxy-2-oxoglutarate aldolase: Celf_3291.
4) D-Glyceraldehyde 3-phosphate <=> 3-Phospho-D-glyceroyl phosphate. Reaction R01061 (Celf_1864), as in step 6 of module M00001.
5) 3-Phospho-D-glyceroyl phosphate <=> 3-Phospho-D-glycerate. Reaction R01512 (Celf_1865), as in step 7 of module M00001.

## Further reactions
* Acetyl-CoA => Malonyl-CoA. ATP + Acetyl-CoA + HCO3- <=> ADP + Orthophosphate + Malonyl-CoA (R00742, EC 6.4.1.2). Catalysed by acetyl-CoA/propionyl-CoA/long-chain acyl-CoA carboxylase, biotin carboxylase, biotin carboxyl carrier protein: Celf_2846.
* Propanoyl-CoA => (S)-Methylmalonyl-CoA. ATP + Propanoyl-CoA + HCO3- <=> ADP + Orthophosphate + (S)-Methylmalonyl-CoA (R01859, EC 6.4.1.3). Catalysed by acetyl-CoA/propionyl-CoA/long-chain acyl-CoA carboxylase, biotin carboxylase, biotin carboxyl carrier protein: Celf_2846; propionyl-CoA/long-chain acyl-CoA carboxylase carboxyl transferase subunit: Celf_2840.
* Acetoacetyl-CoA <=> Acetyl-CoA. 2 Acetyl-CoA <=> CoA + Acetoacetyl-CoA (R00238, EC 2.3.1.9). Catalysed by acetyl-CoA C-acetyltransferase: Celf_2566, Celf_2629, Celf_3001, Celf_3194.
* D-Erythrose 4-phosphate + Glycerone phosphate => Sedoheptulose 1,7-bisphosphate. Sedoheptulose 1,7-bisphosphate <=> Glycerone phosphate + D-Erythrose 4-phosphate (R01829, EC 4.1.2.13). Catalysed by fructose-bisphosphate aldolase, class II: Celf_3241.
* Hydrogen peroxide => Oxygen. 2 Hydrogen peroxide <=> Oxygen + 2 H2O (R00009, EC 1.11.1.6). Catalysed by catalase: Celf_1643.
* Glycine => L-Serine. 5,10-Methylenetetrahydrofolate + Glycine + H2O <=> Tetrahydrofolate + L-Serine (R00945, EC 2.1.2.1). Catalysed by glycine hydroxymethyltransferase: Celf_1135.
* (S)-Malate <=> Pyruvate. (S)-Malate + NAD+ <=> Pyruvate + CO2 + NADH + H+ (R00214, EC 1.1.1.38). Catalysed by malate dehydrogenase (oxaloacetate-decarboxylating): Celf_0835.
* 5,10-Methylenetetrahydromethanopterin => 5-Methyl-5,6,7,8-tetrahydromethanopterin. 5,10-Methylenetetrahydromethanopterin + Reduced coenzyme F420 <=> 5-Methyl-5,6,7,8-tetrahydromethanopterin + Coenzyme F420 (R04464, EC 1.5.98.2). Catalysed by 5,10-methylenetetrahydromethanopterin reductase: Celf_0191.
* 10-Formyltetrahydrofolate => 5,10-Methenyltetrahydrofolate. 5,10-Methenyltetrahydrofolate + H2O <=> 10-Formyltetrahydrofolate + H+ (R01655, EC 3.5.4.9). Catalysed by methylenetetrahydrofolate dehydrogenase (NADP+) / methenyltetrahydrofolate cyclohydrolase: Celf_1136.
* 5,10-Methenyltetrahydrofolate => 5,10-Methylenetetrahydrofolate. 5,10-Methylenetetrahydrofolate + NADP+ <=> 5,10-Methenyltetrahydrofolate + NADPH (R01220, EC 1.5.1.5). Catalysed by methylenetetrahydrofolate dehydrogenase (NADP+) / methenyltetrahydrofolate cyclohydrolase: Celf_1136.
* 5,10-Methylenetetrahydrofolate => 5-Methyltetrahydrofolate. 5-Methyltetrahydrofolate + NAD+ <=> 5,10-Methylenetetrahydrofolate + NADH + H+ (R07168, EC 1.5.1.54). Catalysed by methylenetetrahydrofolate reductase (NADH): Celf_3720.
* Propanoyl-CoA => Propenoyl-CoA. Propanoyl-CoA + Oxygen <=> Propenoyl-CoA + Hydrogen peroxide (R12356, EC 1.3.3.6). Catalysed by acyl-CoA oxidase: Celf_3192.
* D-Ribose 5-phosphate <=> 5-Phospho-alpha-D-ribose 1-diphosphate. ATP + D-Ribose 5-phosphate <=> AMP + 5-Phospho-alpha-D-ribose 1-diphosphate (R01049, EC 2.7.6.1). Catalysed by ribose-phosphate pyrophosphokinase: Celf_3051.
* 2-Oxoglutarate <=> L-Glutamate. L-Glutamate + NADP+ + H2O <=> 2-Oxoglutarate + Ammonia + NADPH + H+ (R00248, EC 1.4.1.3). Catalysed by glutamate dehydrogenase (NAD(P)+): Celf_1284.
* Pyruvate => Acetyl-CoA. Pyruvate + CoA + NAD+ <=> Acetyl-CoA + CO2 + NADH + H+ (R00209, EC 1.2.1.104). Catalysed by pyruvate dehydrogenase E1 component: Celf_2263; dihydrolipoyl dehydrogenase: Celf_2210; pyruvate dehydrogenase E2 component (dihydrolipoyllysine-residue acetyltransferase): Celf_2211.
* Butanoyl-CoA => Crotonoyl-CoA. Butanoyl-CoA + FAD <=> FADH2 + Crotonoyl-CoA (R01175, EC 1.3.3.6). Catalysed by acyl-CoA oxidase: Celf_3192.
* 2-Oxoglutarate => Succinyl-CoA. 2-Oxoglutarate + CoA + NAD+ <=> Succinyl-CoA + CO2 + NADH + H+ (R08549, EC 1.2.1.105). Catalysed by dihydrolipoyl dehydrogenase: Celf_2210; multifunctional 2-oxoglutarate metabolism enzyme: Celf_2655.
* alpha-D-Glucose 6-phosphate <=> beta-D-Fructose 6-phosphate (R02740, EC 5.3.1.9). Catalysed by glucose-6-phosphate isomerase: Celf_1341.
* L-Serine => Ammonia + Pyruvate. L-Serine <=> Pyruvate + Ammonia (R00220, EC 4.3.1.19). Catalysed by threonine dehydratase: Celf_2949.
* D-Gluconic acid => 6-Phospho-D-gluconate. ATP + D-Gluconic acid <=> ADP + 6-Phospho-D-gluconate (R01737, EC 2.7.1.12). Catalysed by gluconokinase: Celf_3618.

## Modules complete in this genome
* Serine biosynthesis, glycerate-3P => serine (M00020)
* Cysteine biosynthesis, serine => cysteine (M00021)
* Citrate cycle, first carbon oxidation, oxaloacetate => 2-oxoglutarate (M00010)
* Citrate cycle, second carbon oxidation, 2-oxoglutarate => oxaloacetate (M00011)
* Glyoxylate cycle (M00012)
* Glycolysis, core module involving three-carbon compounds (M00002)
* Pentose phosphate pathway (Pentose phosphate cycle) (M00004)
* PRPP biosynthesis, ribose-5P => PRPP (M00005)
* Pentose phosphate pathway, oxidative phase, glucose-6P => ribulose-5P (M00006)
* Glycolysis (Embden-Meyerhof pathway), glucose => pyruvate (M00001)
* Pentose phosphate pathway, non-oxidative phase, fructose-6P => ribose-5P (M00007)
* Citrate cycle (TCA cycle, Krebs cycle) (M00009)
* Glycine cleavage system (M00621)
* Phosphate acetyltransferase-acetate kinase pathway, acetyl-CoA => acetate (M00579)
* CAM (Crassulacean acid metabolism), dark (M00168)
* Pyruvate oxidation, pyruvate => acetyl-CoA (M00307)
* Methylcitrate cycle (M00982)
